VcorneaeATCC50505 (maureencarey/paradigm): Purine and Pyrimidine Biosynthesis
Organism: an organism or community that the file does not name
3 reactions and 5 genes.
The model file names no subsystems; reactions are grouped by the subsystem or pathway that their identifiers have in BiGG, VMH, KEGG or MetaCyc, so a group may be only a fragment of its pathway.

reaction | equation | compartment | EC | gene rule | PMID
CTP synthase (glutamine) | ATP + L-Glutamine + H2O + UTP -> ADP + CTP + L-Glutamate + 2 H+ + Phosphate | cytosol | 6.3.4.2 | VICG_00187-t26_1-p1 | -
Guanylate kinase  GMPdATP | DATP + GMP -> DADP + GDP | cytosol | 2.7.4.8 | VICG_00319-t26_1-p1 | -
YUMP synthetase | Alpha-D-Ribose 5-phosphate + Uracil -> H2O + Pseudouridine 5 phosphate C9H11N2O9P | cytosol | - | VICG_00899-t26_1-p1 or VICG_01140-t26_1-p1 or VICG_01590-t26_1-p1 | -